Pyrimidine synthesis in Staphylococcus lugdunensis HKU09-01
Subsystem of AGORA 1.03 Staphylococcus lugdunensis HKU09-01, a genome-scale metabolic model of Staphylococcus lugdunensis HKU09-01. It holds 24 reactions and 15 genes.

- 2 ATP + L-glutamine + Water + Bicarbonate => 2 ADP + Carbamoyl phosphate + L-glutamate(1-) + 2 proton + hydrogenphosphate in the cytosol. Carbamoyl-Phosphate Synthase (Glutamine-Hydrolysing) (EC 6.3.5.5), encoded by 698737.3.peg.1643 or 698737.3.peg.1644.
- L-aspartate(1-) + Carbamoyl phosphate => N-Carbamoyl-L-aspartate + proton + hydrogenphosphate in the cytosol. aspartate carbamoyltransferase (EC 2.1.3.2), encoded by 698737.3.peg.1646.
- (S)-dihydroorotate + Water <=> N-Carbamoyl-L-aspartate + proton in the cytosol. Dihydroorotase (EC 3.5.2.3), encoded by 698737.3.peg.1645.
- ATP + L-glutamine + Water + UTP => ADP + CTP + L-glutamate(1-) + 2 proton + hydrogenphosphate in the cytosol. CTP Synthase (Glutamine) (EC 6.3.4.2), encoded by 698737.3.peg.879.
- (S)-dihydroorotate + Ubiquinone-8 => Orotate + Ubiquinol-8 in the cytosol. dihydoorotic acid dehydrogenase (quinone8), encoded by g.3016.peg.1821.
- Orotate + 5-Phospho-alpha-D-ribose 1-diphosphate => Orotidine 5-phosphate + Diphosphate in the cytosol. Orotidine-5-phosphate pyrophosphate phosphoribosyltransferase, encoded by 698737.3.peg.1641.
- proton + Orotidine 5-phosphate => carbon dioxide + UMP in the cytosol. Orotidine-5-Phosphate Decarboxylase (EC 4.1.1.23), encoded by 698737.3.peg.1642.
- (S)-dihydroorotate + Menaquinone 8 => Menaquinol 8 + Orotate in the cytosol. dihydroorotic acid (menaquinone-8), encoded by g.3016.peg.1821.
- (S)-dihydroorotate + Fumarate => Orotate + Succinate in the cytosol. Fumarate dependent DHORD (EC 1.3.98.1), encoded by 698737.3.peg.397.
- ATP + Uridine => ADP + proton + UMP in the cytosol. Uridine Kinase (ATP:Uridine) (EC 2.7.1.213, 2.7.1.48), encoded by g.3016.peg.684.
- Cytidine + dCTP => CMP + dCDP + proton in the cytosol. cytidine kinase (dCTP:Cytidine), encoded by g.3016.peg.684.
- Cytidine + dUTP => CMP + dUDP + proton in the cytosol. cytidine kinase (dUTP:Cytidine), encoded by g.3016.peg.684.
- Cytidine + dATP => CMP + dADP + proton in the cytosol. cytidine kinase (dATP:Cytidine), encoded by g.3016.peg.684.
- Cytidine + dGTP => CMP + dGDP + proton in the cytosol. cytidine kinase (dGTP:Cytidine), encoded by g.3016.peg.684.
- Cytidine + dTTP => CMP + dTDP + proton in the cytosol. cytidine kinase (dTTP:Cytidine), encoded by g.3016.peg.684.
- GTP + Uridine => GDP + proton + UMP in the cytosol. uridine kinase (GTP:Uridine) (EC 2.7.1.48), encoded by g.3016.peg.684.
- ITP(3-) + Uridine => proton + IDP(3-) + UMP in the cytosol. Urik3 (EC 2.7.1.48), encoded by g.3016.peg.684.
- Uridine + UTP => proton + UDP + UMP in the cytosol. uridine kinase (UTP:Uridine), encoded by g.3016.peg.684.
- dCTP + Uridine => dCDP + proton + UMP in the cytosol. uridine kinase (dCTP:Uridine), encoded by g.3016.peg.684.
- dUTP + Uridine => dUDP + proton + UMP in the cytosol. uridine kinase (dUTP:Uridine), encoded by g.3016.peg.684.
- dATP + Uridine => dADP + proton + UMP in the cytosol. uridine kinase (dATP:Uridine), encoded by g.3016.peg.684.
- dGTP + Uridine => dGDP + proton + UMP in the cytosol. uridine kinase (dGTP:Uridine), encoded by g.3016.peg.684.
- dTTP + Uridine => dTDP + proton + UMP in the cytosol. uridine kinase (dTTP:Uridine), encoded by g.3016.peg.684.
- alpha-D-Ribose 5-phosphate + uracil <=> Water + Pseudouridine 5-phosphate in the cytosol. yUMP synthetase, encoded by (g.3016.peg.519 and g.3016.peg.2358) or (g.3016.peg.132 and unknown gene and g.3016.peg.552 and unknown genes and g.3016.peg.669).